Sulfur metabolism in Oenococcus oeni (strain ATCC BAA-331 / PSU-1)
Subsystem of Path2Models BMID000000141022, a genome-scale metabolic model of Oenococcus oeni (strain ATCC BAA-331 / PSU-1). It holds 3 reactions and 6 genes.
The model assigns no subsystems; reactions are grouped by the KEGG pathway of their KEGG reaction, so a group may be only a fragment of its pathway. Arrows are two-way because the pipeline did not curate directions.

- acetate + L-cysteine zwitterion <=> O-acetyl-L-serine zwitterion + hydrogen sulfide in the intracellular. O3-acetyl-L-serine:hydrogen-sulfide 2-amino-2-carboxyethyltransferase (EC 2.5.1.47, 2.5.1.49, 2.5.1.65, 4.2.99.8), encoded by OEOE_1759 or MetaCyc_GHNL_1759_MONOMER.
- CoA + O-acetyl-L-serine zwitterion <=> acetyl-CoA(4-) + L-serine in the intracellular. acetyl-CoA:L-serine O-acetyltransferase (EC 2.3.1.30), encoded by OEOE_0080 or OEOE_1757 or MetaCyc_GHNL_1757_MONOMER.
- CoA + O-succinyl-L-homoserinate(1-) <=> L-homoserine zwitterion + succinyl-CoA(5-) in the intracellular. Succinyl-CoA:L-homoserine O-succinyltransferase (EC 2.3.1.46), encoded by OEOE_0767.

Genes: OEOE_1759, MetaCyc_GHNL_1759_MONOMER, OEOE_0080, OEOE_1757, MetaCyc_GHNL_1757_MONOMER, OEOE_0767